phaeogem Ectocarpus sp6 SP: guanosine nucleotides degradation I
Organism: Ectocarpus
3 reactions and 16 genes.

1. Guanosine 5'-monophosphate phosphohydrolase (RXN-7609)
   GMP + H2O -> guanosine + phosphate  (cytosol)
   Genes: (Ecto_sp6_S_contig86_17737_1) or (Ecto_sp6_S_contig20_6248_1) or (Ecto_sp6_S_contig21_6543_1) or (Ecto_sp6_S_contig146_3845_1) or (Ecto_sp6_S_contig160_4624_1) or (Ecto_sp6_S_contig4_11446_1) or (Ecto_sp6_S_contig19_5406_1) or (Ecto_sp6_S_contig36_10554_1) or (Ecto_sp6_S_contig3_8798_1) or (Ecto_sp6_S_contig40_11763_1) or (Ecto_sp6_S_contig30_9266_1)

2. purine nucleosidase (RXN0-363)
   xanthosine + H2O -> D-ribofuranose + xanthine  (cytosol)
   Genes: (Ecto_sp6_S_contig37_10755_1) or (Ecto_sp6_S_contig9_18081_1) or (Ecto_sp6_S_contig20_6345_1 and Ecto_sp6_S_contig12_2197_1)

3. xanthine:NAD+ oxidoreductase (RXN0-901)
   xanthine + NAD+ + H2O <-> urate + NADH + H+  (cytosol)
   Genes: Ecto_sp6_S_contig2_5916_1

Genes: Ecto_sp6_S_contig86_17737_1, Ecto_sp6_S_contig20_6248_1, Ecto_sp6_S_contig21_6543_1, Ecto_sp6_S_contig146_3845_1, Ecto_sp6_S_contig160_4624_1, Ecto_sp6_S_contig4_11446_1, Ecto_sp6_S_contig19_5406_1, Ecto_sp6_S_contig36_10554_1, Ecto_sp6_S_contig3_8798_1, Ecto_sp6_S_contig40_11763_1, Ecto_sp6_S_contig30_9266_1, Ecto_sp6_S_contig37_10755_1, Ecto_sp6_S_contig9_18081_1, Ecto_sp6_S_contig20_6345_1, Ecto_sp6_S_contig12_2197_1, Ecto_sp6_S_contig2_5916_1